Endocytosis in an organism or community that the file does not name
Subsystem of The Consensus Genome-Scale Metabolic Model of Yeast (ModelSEED/ModelSEEDDatabase), a genome-scale metabolic model of an organism or community that the file does not name. It holds 24 reactions and 2 genes.

1. PI 4-P 5-kinase (1-16:0, 2-16:1), nucleus (r_2860), EC 2.7.1.68
   ATP + 1-phosphatidyl-1D-myo-inositol 4-phosphate (1-16:0, 2-16:1) => ADP + H+ + 1-phosphatidyl-1D-myo-inositol 4,5-bisphosphate (1-16:0, 2-16:1)  (nucleus)
   Genes: COBRAProtein183 [MSS4]
   Evidence: PMID 22345606

2. PI 4-P 5-kinase (1-16:1, 2-16:1), nucleus (r_2861), EC 2.7.1.68
   ATP + 1-phosphatidyl-1D-myo-inositol 4-phosphate (1-16:1, 2-16:1) => ADP + H+ + 1-phosphatidyl-1D-myo-inositol 4,5-bisphosphate (1-16:1, 2-16:1)  (nucleus)
   Genes: COBRAProtein183 [MSS4]
   Evidence: PMID 22345606

3. PI 4-P 5-kinase (1-18:0, 2-16:1), nucleus (r_2862), EC 2.7.1.68
   ATP + 1-phosphatidyl-1D-myo-inositol 4-phosphate (1-18:0, 2-16:1) => ADP + H+ + 1-phosphatidyl-1D-myo-inositol 4,5-bisphosphate (1-18:0, 2-16:1)  (nucleus)
   Genes: COBRAProtein183 [MSS4]
   Evidence: PMID 22345606

4. PI 4-P 5-kinase (1-18:1, 2-16:1), nucleus (r_2863), EC 2.7.1.68
   ATP + 1-phosphatidyl-1D-myo-inositol 4-phosphate (1-18:1, 2-16:1) => ADP + H+ + 1-phosphatidyl-1D-myo-inositol 4,5-bisphosphate (1-18:1, 2-16:1)  (nucleus)
   Genes: COBRAProtein183 [MSS4]
   Evidence: PMID 22345606

5. PI 4-P 5-kinase (1-16:0, 2-18:1), nucleus (r_2864), EC 2.7.1.68
   ATP + 1-phosphatidyl-1D-myo-inositol 4-phosphate (1-16:0, 2-18:1) => ADP + H+ + 1-phosphatidyl-1D-myo-inositol 4,5-bisphosphate (1-16:0, 2-18:1)  (nucleus)
   Genes: COBRAProtein183 [MSS4]
   Evidence: PMID 22345606

6. PI 4-P 5-kinase (1-16:1, 2-18:1), nucleus (r_2865), EC 2.7.1.68
   ATP + 1-phosphatidyl-1D-myo-inositol 4-phosphate (1-16:1, 2-18:1) => ADP + H+ + 1-phosphatidyl-1D-myo-inositol 4,5-bisphosphate (1-16:1, 2-18:1)  (nucleus)
   Genes: COBRAProtein183 [MSS4]
   Evidence: PMID 22345606

7. PI 4-P 5-kinase (1-18:0, 2-18:1), nucleus (r_2866), EC 2.7.1.68
   ATP + 1-phosphatidyl-1D-myo-inositol 4-phosphate (1-18:0, 2-18:1) => ADP + H+ + 1-phosphatidyl-1D-myo-inositol 4,5-bisphosphate (1-18:0, 2-18:1)  (nucleus)
   Genes: COBRAProtein183 [MSS4]
   Evidence: PMID 22345606

8. PI 4-P 5-kinase (1-18:1, 2-18:1), nucleus (r_2867), EC 2.7.1.68
   ATP + 1-phosphatidyl-1D-myo-inositol 4-phosphate (1-18:1, 2-18:1) => ADP + H+ + 1-phosphatidyl-1D-myo-inositol 4,5-bisphosphate (1-18:1, 2-18:1)  (nucleus)
   Genes: COBRAProtein183 [MSS4]
   Evidence: PMID 22345606

9. PI 4-P 5-kinase (1-16:0, 2-16:1), cell envelope (r_2868), EC 2.7.1.68
   ATP + 1-phosphatidyl-1D-myo-inositol 4-phosphate (1-16:0, 2-16:1) => H+ + ADP + 1-phosphatidyl-1D-myo-inositol 4,5-bisphosphate (1-16:0, 2-16:1)  (cell envelope)
   Genes: COBRAProtein183 [MSS4]
   Evidence: PMID 22345606

10. PI 4-P 5-kinase (1-16:1, 2-16:1), cell envelope (r_2869), EC 2.7.1.68
   ATP + 1-phosphatidyl-1D-myo-inositol 4-phosphate (1-16:1, 2-16:1) => H+ + ADP + 1-phosphatidyl-1D-myo-inositol 4,5-bisphosphate (1-16:1, 2-16:1)  (cell envelope)
   Genes: COBRAProtein183 [MSS4]
   Evidence: PMID 22345606

11. PI 4-P 5-kinase (1-18:0, 2-16:1), cell envelope (r_2870), EC 2.7.1.68
   ATP + 1-phosphatidyl-1D-myo-inositol 4-phosphate (1-18:0, 2-16:1) => H+ + ADP + 1-phosphatidyl-1D-myo-inositol 4,5-bisphosphate (1-18:0, 2-16:1)  (cell envelope)
   Genes: COBRAProtein183 [MSS4]
   Evidence: PMID 22345606

12. PI 4-P 5-kinase (1-18:1, 2-16:1), cell envelope (r_2871), EC 2.7.1.68
   ATP + 1-phosphatidyl-1D-myo-inositol 4-phosphate (1-18:1, 2-16:1) => H+ + ADP + 1-phosphatidyl-1D-myo-inositol 4,5-bisphosphate (1-18:1, 2-16:1)  (cell envelope)
   Genes: COBRAProtein183 [MSS4]
   Evidence: PMID 22345606

13. PI 4-P 5-kinase (1-16:0, 2-18:1), cell envelope (r_2872), EC 2.7.1.68
   ATP + 1-phosphatidyl-1D-myo-inositol 4-phosphate (1-16:0, 2-18:1) => H+ + ADP + 1-phosphatidyl-1D-myo-inositol 4,5-bisphosphate (1-16:0, 2-18:1)  (cell envelope)
   Genes: COBRAProtein183 [MSS4]
   Evidence: PMID 22345606

14. PI 4-P 5-kinase (1-16:1, 2-18:1), cell envelope (r_2873), EC 2.7.1.68
   ATP + 1-phosphatidyl-1D-myo-inositol 4-phosphate (1-16:1, 2-18:1) => H+ + ADP + 1-phosphatidyl-1D-myo-inositol 4,5-bisphosphate (1-16:1, 2-18:1)  (cell envelope)
   Genes: COBRAProtein183 [MSS4]
   Evidence: PMID 22345606

15. PI 4-P 5-kinase (1-18:0, 2-18:1), cell envelope (r_2874), EC 2.7.1.68
   ATP + 1-phosphatidyl-1D-myo-inositol 4-phosphate (1-18:0, 2-18:1) => H+ + ADP + 1-phosphatidyl-1D-myo-inositol 4,5-bisphosphate (1-18:0, 2-18:1)  (cell envelope)
   Genes: COBRAProtein183 [MSS4]
   Evidence: PMID 22345606

16. PI 4-P 5-kinase (1-18:1, 2-18:1), cell envelope (r_2875), EC 2.7.1.68
   ATP + 1-phosphatidyl-1D-myo-inositol 4-phosphate (1-18:1, 2-18:1) => H+ + ADP + 1-phosphatidyl-1D-myo-inositol 4,5-bisphosphate (1-18:1, 2-18:1)  (cell envelope)
   Genes: COBRAProtein183 [MSS4]
   Evidence: PMID 22345606

17. PC phospholipase D (1-16:0, 2-16:1), cell envelope (r_3104), EC 3.1.4.4
   phosphatidylcholine (1-16:0, 2-16:1) + H2O => choline + H+ + phosphatidate (1-16:0, 2-16:1)  (cell envelope)
   Genes: COBRAProtein558 [SPO14]
   Evidence: PMID 22345606

18. PC phospholipase D (1-16:1, 2-16:1), cell envelope (r_3105), EC 3.1.4.4
   H2O + phosphatidylcholine (1-16:1, 2-16:1) => choline + H+ + phosphatidate (1-16:1, 2-16:1)  (cell envelope)
   Genes: COBRAProtein558 [SPO14]
   Evidence: PMID 22345606

19. PC phospholipase D (1-18:0, 2-16:1), cell envelope (r_3106), EC 3.1.4.4
   H2O + phosphatidylcholine (1-18:0, 2-16:1) => choline + H+ + phosphatidate (1-18:0, 2-16:1)  (cell envelope)
   Genes: COBRAProtein558 [SPO14]
   Evidence: PMID 22345606

20. PC phospholipase D (1-18:1, 2-16:1), cell envelope (r_3107), EC 3.1.4.4
   H2O + phosphatidylcholine (1-18:1, 2-16:1) => choline + H+ + phosphatidate (1-18:1, 2-16:1)  (cell envelope)
   Genes: COBRAProtein558 [SPO14]
   Evidence: PMID 22345606

21. PC phospholipase D (1-16:0, 2-18:1), cell envelope (r_3108), EC 3.1.4.4
   H2O + phosphatidylcholine (1-16:0, 2-18:1) => choline + H+ + phosphatidate (1-16:0, 2-18:1)  (cell envelope)
   Genes: COBRAProtein558 [SPO14]
   Evidence: PMID 22345606

22. PC phospholipase D (1-16:1, 2-18:1), cell envelope (r_3109), EC 3.1.4.4
   H2O + phosphatidylcholine (1-16:1, 2-18:1) => choline + H+ + phosphatidate (1-16:1, 2-18:1)  (cell envelope)
   Genes: COBRAProtein558 [SPO14]
   Evidence: PMID 22345606

23. PC phospholipase D (1-18:0, 2-18:1), cell envelope (r_3110), EC 3.1.4.4
   H2O + phosphatidylcholine (1-18:0, 2-18:1) => choline + H+ + phosphatidate (1-18:0, 2-18:1)  (cell envelope)
   Genes: COBRAProtein558 [SPO14]
   Evidence: PMID 22345606

24. PC phospholipase D (1-18:1, 2-18:1), cell envelope (r_3111), EC 3.1.4.4
   H2O + phosphatidylcholine (1-18:1, 2-18:1) => choline + H+ + phosphatidate (1-18:1, 2-18:1)  (cell envelope)
   Genes: COBRAProtein558 [SPO14]
   Evidence: PMID 22345606